(20) Aromatics- Phenylalanine, Tyrosine and Trytophan Biosynthesis in an organism or community that the file does not name
Subsystem of Model Exported from COBRA Toolbox (Porthmeus/MeMoMe), a genome-scale metabolic model of an organism or community that the file does not name. It holds 7 reactions.

- H2O + Phosphoenolpyruvate + D-Erythrose4-phosphate => Phosphate + DAHP in the cytosol. Phosphoenolpyruvate:D-erythrose-4-phosphate (EC 2.5.1.54, 4.1.2.15), no gene assigned.
- DAHP => Phosphate + 5-Dehydroquinate in the cytosol. 2-Dehydro-3-deoxy-D-arabino-heptonate 7-phosphate phosphate-lyase (EC 4.2.3.4), no gene assigned.
- 5-Dehydroquinate => H2O + 3-Dehydroshikimate in the cytosol. 3-Dehydroquinate hydro-lyase (EC 4.2.1.10), no gene assigned.
- NADP + Shikimate <=> NADPH + H+ + 3-Dehydroshikimate in the cytosol. Shikimate:NADP+ 5-oxidoreductase (EC 1.1.1.25, 1.1.1.282), no gene assigned.
- ATP + Shikimate <=> ADP + H+ + 3-phosphoshikimate in the cytosol. ATP:shikimate 3-phosphotransferase (EC 2.7.1.71), no gene assigned.
- Phosphoenolpyruvate + 3-phosphoshikimate <=> Phosphate + 5-O--1-Carboxyvinyl-3-phosphoshikimate in the cytosol. Phosphoenolpyruvate:3-phosphoshikimate (EC 2.5.1.19), no gene assigned.
- 5-O--1-Carboxyvinyl-3-phosphoshikimate => Phosphate + Chorismate in the cytosol. 5-O-(1-Carboxyvinyl)-3-phosphoshikimate phosphate-lyase (EC 4.2.3.5), no gene assigned.